Nitrotoluene degradation in [Clostridium] methylpentosum (metagenomic species pangenome msp_0150c)
Subsystem of Gut microbiome atlas model msp_0150c, a genome-scale metabolic model of [Clostridium] methylpentosum (metagenomic species pangenome msp_0150c). It holds 3 reactions.
The model file names no subsystems; reactions are grouped by the subsystem or pathway that their identifiers have in BiGG, VMH, KEGG or MetaCyc, so a group may be only a fragment of its pathway.

- 2 NADPH + 2 H+ + Trinitrotoluene -> H2O + 2 NADP + 4-Hydroxylamino-2,6-dinitrotoluene in the cytosol. rxn07804 (EC 1.-.-.-), no gene assigned.
- 2 NADH + 2 H+ + Trinitrotoluene -> H2O + 2 NAD + 4-Hydroxylamino-2,6-dinitrotoluene in the cytosol. rxn07807 (EC 1.-.-.-), no gene assigned.
- 2 NADH + 2 H+ + Trinitrotoluene <-> H2O + 2 NAD + 2-Hydroxylamino-4,6-dinitrotoluene in the cytosol. rxn07832 (EC 1.-.-.-), no gene assigned.